One subsystem of SRR9275002.asm1 (Gibbons-Lab/2021_microbiome_course_data), a genome-scale metabolic model of an organism or community that the file does not name: 4 reactions and 2 genes.
The model file names no subsystems; reactions are grouped by the subsystem or pathway that their identifiers have in BiGG, VMH, KEGG or MetaCyc, so a group may be only a fragment of its pathway.

- ATP [cytosol] + Chloramphenicol [cytosol] + H2O [cytosol] => ADP [cytosol] + Chloramphenicol [extracellular space] + H+ [cytosol] + Phosphate [cytosol]. Chloramphenicol extrusion via ABC system, encoded by k141_29_80.
- Formaldehyde [cytosol] + H+ [periplasm] => Formaldehyde [periplasm] + H+ [cytosol]. Formaldehyde extrusion  pp, encoded by k141_66_103.
- H+ [periplasm] + Indole 3 acetate [cytosol] => H+ [cytosol] + Indole 3 acetate [periplasm]. Indole 3 acetic acid export  periplasm, no gene assigned.
- ATP [cytosol] + H2O [cytosol] + Phenylethyl alcohol [cytosol] => ADP [cytosol] + H+ [cytosol] + Phenylethyl alcohol [extracellular space] + Phosphate [cytosol]. Phenylethanol extrusiont via ABC system, encoded by k141_29_80.

Genes: k141_29_80, k141_66_103

Subsystem: Transport, solvent extrusion